GCF_001423985 (apachecolab/GEM-Generation-Pipeline): Murein Recycling
Organism: an organism or community that the file does not name
35 reactions and 22 genes.
The model file names no subsystems; reactions are grouped by the subsystem or pathway that their identifiers have in BiGG, VMH, KEGG or MetaCyc, so a group may be only a fragment of its pathway.

1. D-alanine-D-alanine dipeptidase, EC 3.4.13.22
   D-Alanyl-D-alanine + H2O => 2 D-Alanine  (cytosol)
   Genes: WP_056073339.1 or WP_056073882.1

2. Murein D,D-endopeptidase (murein3px4p) (periplasm)
   H2O + Two disacharide linked murein units, tripeptide crosslinked tetrapeptide (A2pm->D-ala) (middle of chain) => Two linked disacharide tetrapeptide and tripeptide murein units (uncrosslinked, middle of chain)  (periplasm)
   Genes: WP_056067531.1 or WP_056072202.1 or WP_056072951.1

3. Murein lytic transglycosylase (murein4p3p) (periplasm)
   Two linked disacharide tetrapeptide and tripeptide murein units (uncrosslinked, middle of chain) => N-Acetyl-D-glucosamine(anhydrous)N-Acetylmuramyl-tripeptide + N-Acetyl-D-glucosamine(anhydrous)N-Acetylmuramyl-tetrapeptide  (periplasm)
   Genes: WP_056067071.1

4. N-Acetyl-D-glucosamine(anhydrous)N-Acetylmuramyl-tripeptide amidase (periplasm)
   N-Acetyl-D-glucosamine(anhydrous)N-Acetylmuramyl-tripeptide + H2O => L-alanine-D-glutamate-meso-2,6-diaminoheptanedioate + N-Acetyl-D-glucosamine(anhydrous)N-Acetylmuramic acid  (periplasm)
   Genes: WP_056066565.1 or WP_056073376.1

5. Tripeptide (LalaDgluMdap) transport via ABC system (periplasm)
   L-alanine-D-glutamate-meso-2,6-diaminoheptanedioate [periplasm] + ATP [cytosol] + H2O [cytosol] => L-alanine-D-glutamate-meso-2,6-diaminoheptanedioate [cytosol] + ADP [cytosol] + H+ [cytosol] + Phosphate [cytosol]
   Genes: WP_056067413.1 or WP_056068398.1

6. L-alanyl-gamma-D-glutamyl-meso-diaminopimelate hydrolase
   L-alanine-D-glutamate-meso-2,6-diaminoheptanedioate + H2O => Meso-2,6-Diaminoheptanedioate + L-alanine-D-glutamate  (cytosol)
   Genes: WP_056067457.1

7. L-alanyl-gamma-glutamate epimerase, EC 5.1.1.20
   L-alanine-D-glutamate <=> L-alanine-L-glutamate  (cytosol)

8. L-alanyl-gamma-L-glutamate peptidase, EC 3.4.13.18
   L-alanine-L-glutamate + H2O => L-Alanine + L-Glutamate  (cytosol)
   Genes: WP_056072992.1

9. UDP-N-acetylmuramate:L-alanyl-gamma-D-glutamyl-meso-diaminopimelate ligase
   L-alanine-D-glutamate-meso-2,6-diaminoheptanedioate + ATP + UDP-N-acetylmuramate => ADP + H+ + Phosphate + UDP-N-acetylmuramoyl-L-alanyl-D-gamma-glutamyl-meso-2,6-diaminopimelate  (cytosol)
   Genes: WP_056068881.1

10. N-Acetyl-D-glucosamine(anhydrous)N-Acetylmuramyl-tetrapeptide amidase (periplasm)
   N-Acetyl-D-glucosamine(anhydrous)N-Acetylmuramyl-tetrapeptide + H2O => L-alanine-D-glutamate-meso-2,6-diaminoheptanedioate-D-alanine + N-Acetyl-D-glucosamine(anhydrous)N-Acetylmuramic acid  (periplasm)
   Genes: WP_056066565.1 or WP_056073376.1

11. Tetrapeptide L,D-carboxypeptidase (periplasm)
   L-alanine-D-glutamate-meso-2,6-diaminoheptanedioate-D-alanine + H2O => L-alanine-D-glutamate-meso-2,6-diaminoheptanedioate + D-Alanine  (periplasm)
   Genes: WP_056072202.1

12. Tetrapeptide (LalaDgluMdapDala) transport via ABC system (periplasm)
   L-alanine-D-glutamate-meso-2,6-diaminoheptanedioate-D-alanine [periplasm] + ATP [cytosol] + H2O [cytosol] => L-alanine-D-glutamate-meso-2,6-diaminoheptanedioate-D-alanine [cytosol] + ADP [cytosol] + H+ [cytosol] + Phosphate [cytosol]
   Genes: WP_056067413.1 or WP_056068398.1

13. Tetrapeptide L,D-carboxypeptidase
   L-alanine-D-glutamate-meso-2,6-diaminoheptanedioate-D-alanine + H2O => L-alanine-D-glutamate-meso-2,6-diaminoheptanedioate + D-Alanine  (cytosol)
   Genes: WP_235498560.1

14. UDP-N-acetylmuramate:L-alanyl-gamma-D-glutamyl-meso-diaminopimelate-D-alanine ligase
   L-alanine-D-glutamate-meso-2,6-diaminoheptanedioate-D-alanine + ATP + UDP-N-acetylmuramate => ADP + H+ + Phosphate + UDP-N-acetylmuramoyl-L-alanyl-D-gamma-glutamyl-meso-2,6-diaminopimelate-D-alanine  (cytosol)
   Genes: WP_056068881.1

15. UDP-N-acetylmuramoyl-L-alanyl-D-gamma-glutamyl-meso-2,6-diaminopimelate-D-alanine L,D-carboxypeptidase
   H2O + UDP-N-acetylmuramoyl-L-alanyl-D-gamma-glutamyl-meso-2,6-diaminopimelate-D-alanine => D-Alanine + UDP-N-acetylmuramoyl-L-alanyl-D-gamma-glutamyl-meso-2,6-diaminopimelate  (cytosol)
   Genes: WP_235498560.1

16. N-Acetyl-D-glucosamine(anhydrous)N-Acetylmuramyl-tetrapeptide L,D-carboxypeptidase (periplasmic)
   N-Acetyl-D-glucosamine(anhydrous)N-Acetylmuramyl-tetrapeptide + H2O => D-Alanine + N-Acetyl-D-glucosamine(anhydrous)N-Acetylmuramyl-tripeptide  (periplasm)
   Genes: WP_056072202.1

17. GlcNAc-anhMurNAc tetrapeptide transport in via proton symport (periplasm)
   N-Acetyl-D-glucosamine(anhydrous)N-Acetylmuramyl-tetrapeptide [periplasm] + H+ [periplasm] => N-Acetyl-D-glucosamine(anhydrous)N-Acetylmuramyl-tetrapeptide [cytosol] + H+ [cytosol]

18. N-Acetyl-D-glucosamine(anhydrous)N-Acetylmuramyl-tetrapeptide amidase
   N-Acetyl-D-glucosamine(anhydrous)N-Acetylmuramyl-tetrapeptide + H2O => L-alanine-D-glutamate-meso-2,6-diaminoheptanedioate-D-alanine + N-Acetyl-D-glucosamine(anhydrous)N-Acetylmuramic acid  (cytosol)
   Genes: WP_056066565.1 or WP_056073376.1

19. N-Acetyl-D-glucosamine(anhydrous)N-Acetylmuramyl beta -1,4-N-acetylglucosaminidase
   N-Acetyl-D-glucosamine(anhydrous)N-Acetylmuramic acid + H2O => N-Acetyl-D-glucosamine + 1,6-anhydrous-N-Acetylmuramate  (cytosol)

20. N-acetylglucosamine kinase, EC 2.7.1.59
   N-Acetyl-D-glucosamine + ATP => N-Acetyl-D-glucosamine 6-phosphate + ADP + H+  (cytosol)

21. 1,6-anhydrous-N-Acetylmuramate kinase
   1,6-anhydrous-N-Acetylmuramate + ATP + H2O => N-acetylmuramate 6-phosphate + ADP + H+  (cytosol)
   Genes: WP_056068986.1

22. N-Acetyl-D-glucosamine(anhydrous)N-Acetylmuramyl-tetrapeptide L,D-carboxypeptidase
   N-Acetyl-D-glucosamine(anhydrous)N-Acetylmuramyl-tetrapeptide + H2O => D-Alanine + N-Acetyl-D-glucosamine(anhydrous)N-Acetylmuramyl-tripeptide  (cytosol)
   Genes: WP_235498560.1

23. N-Acetyl-D-glucosamine(anhydrous)N-Acetylmuramyl-tripeptide amidase
   N-Acetyl-D-glucosamine(anhydrous)N-Acetylmuramyl-tripeptide + H2O => L-alanine-D-glutamate-meso-2,6-diaminoheptanedioate + N-Acetyl-D-glucosamine(anhydrous)N-Acetylmuramic acid  (cytosol)
   Genes: WP_056066565.1 or WP_056073376.1

24. N-Acetyl-D-glucosamine(anhydrous)N-Acetylmuramyl-tetrapeptide beta -1,4-N-acetylglucosaminidase
   N-Acetyl-D-glucosamine(anhydrous)N-Acetylmuramyl-tetrapeptide + H2O => N-Acetyl-D-glucosamine + 1,6-anhydrous-N-Acetylmuramyl-tetrapeptide  (cytosol)

25. Anhydrous-N-Acetylmuramyl-tetrapeptide amidase
   1,6-anhydrous-N-Acetylmuramyl-tetrapeptide + H2O => L-alanine-D-glutamate-meso-2,6-diaminoheptanedioate-D-alanine + 1,6-anhydrous-N-Acetylmuramate  (cytosol)
   Genes: WP_056066565.1 or WP_056073376.1

26. Anhydrous-N-Acetylmuramyl-tetrapeptide L,D-carboxypeptidase
   1,6-anhydrous-N-Acetylmuramyl-tetrapeptide + H2O => D-Alanine + 1,6-anhydrous-N-Acetylmuramyl-tripeptide  (cytosol)
   Genes: WP_235498560.1

27. Anhydrous-N-Acetylmuramyl-tripeptide amidase
   1,6-anhydrous-N-Acetylmuramyl-tripeptide + H2O => L-alanine-D-glutamate-meso-2,6-diaminoheptanedioate + 1,6-anhydrous-N-Acetylmuramate  (cytosol)
   Genes: WP_056066565.1 or WP_056073376.1

28. Murein D,D-endopeptidase (murein5px4p) (periplasm)
   H2O + Two disacharide linked murein units, pentapeptide crosslinked tetrapeptide (A2pm->D-ala) (middle of chain) => Two linked disacharide pentapeptide and tetrapeptide murein units (uncrosslinked, middle of chain)  (periplasm)
   Genes: WP_056067531.1 or WP_056072202.1 or WP_056072951.1

29. Murein D,D-endopeptidase (murein4px4px4p) (periplasm)
   H2O + Three disacharide linked murein units (tetrapeptide crosslinked tetrapeptide (A2pm->D-ala) & tetrapeptide corsslinked tetrapeptide (A2pm->D-ala)) (middle of chain) => Three disacharide linked murein units (tetrapeptide crosslinked tetrapeptide (A2pm->D-ala), one uncrosslinked tetrapaptide) (middle of chain)  (periplasm)
   Genes: WP_056067531.1 or WP_056072202.1 or WP_056072951.1

30. Murein lytic transglycosylase (murein4px4p4p) (periplasm)
   Three disacharide linked murein units (tetrapeptide crosslinked tetrapeptide (A2pm->D-ala), one uncrosslinked tetrapaptide) (middle of chain) => N-Acetyl-D-glucosamine(anhydrous)N-Acetylmuramyl-tetrapeptide + Two disacharide linked murein units, tetrapeptide corsslinked tetrapeptide (A2pm->D-ala) (middle of chain)  (periplasm)
   Genes: WP_056067071.1

31. Murein D,D-endopeptidase (murein4px4p) (periplasm)
   H2O + Two disacharide linked murein units, tetrapeptide corsslinked tetrapeptide (A2pm->D-ala) (middle of chain) => Two linked disacharide tetrapeptide murein units (uncrosslinked, middle of chain)  (periplasm)
   Genes: WP_056067531.1 or WP_056072202.1 or WP_056072951.1

32. Murein lytic transglycosylase (murein4p4p) (periplasm)
   Two linked disacharide tetrapeptide murein units (uncrosslinked, middle of chain) => 2 N-Acetyl-D-glucosamine(anhydrous)N-Acetylmuramyl-tetrapeptide  (periplasm)
   Genes: WP_056067071.1

33. Murein L,D-endopeptidase (murein3px3p) (periplasm)
   H2O + Two disacharide linked murein units, tripeptide crosslinked tripeptide (A2pm->A2pm) (middle of chain) => Two linked disacharide tripeptide murein units (uncrosslinked, middle of chain)  (periplasm)
   Genes: WP_056065454.1 or WP_056067113.1 or WP_056067911.1 or WP_056068183.1 or WP_056068451.1 or WP_056069180.1 or WP_056073062.1

34. Murein lytic transglycosylase (murein3p3p) (periplasm)
   Two linked disacharide tripeptide murein units (uncrosslinked, middle of chain) => 2 N-Acetyl-D-glucosamine(anhydrous)N-Acetylmuramyl-tripeptide  (periplasm)
   Genes: WP_056067071.1

35. Murein L,D-endopeptidase (murein5px3p) (periplasm)
   H2O + Two disacharide linked murein units, pentapeptide corsslinked tripeptide (A2pm->A2pm) (middle of chain) => Two linked disacharide pentapeptide and tripeptide murein units (uncrosslinked, middle of chain)  (periplasm)
   Genes: WP_056065454.1 or WP_056067113.1 or WP_056067911.1 or WP_056068183.1 or WP_056068451.1 or WP_056069180.1 or WP_056073062.1